One subsystem of AGORA2 Bifidobacterium breve MCC 1604, a genome-scale metabolic model of Bifidobacterium breve MCC 1604, version 2.01: 5 reactions and 7 genes.

1. glutamate racemase, EC 5.1.1.3
   D-Glutamate <=> L-glutamate  (cytosol)
   Genes: BBM1604_RS05975

2. Glutamine Synthetase, EC 6.3.1.2
   ATP + L-glutamate + Ammonium => ADP + L-glutamine + proton + hydrogenphosphate  (cytosol)
   Genes: BBM1604_RS05845 or BBM1604_RS03010

3. glutaminase, EC 1.4.1.13, 1.4.7.1, 3.5.1.2, 3.5.1.38, 4.3.3.6, 6.3.4.2, 6.3.5.2, 6.3.5.4, 6.3.5.5
   L-glutamine + Water => L-glutamate + Ammonium  (cytosol)
   Genes: BBM1604_RS04925

4. glutamate dehydrogenase (NADP), EC 1.4.1.4
   L-glutamate + Water + Nicotinamide adenine dinucleotide phosphate <=> 2-Oxoglutarate + proton + Nicotinamide adenine dinucleotide phosphate - reduced + Ammonium  (cytosol)
   Genes: BBM1604_RS06875

5. L-Glutamate:NADP+ oxidoreductase (transaminating), EC 1.4.1.13
   2 L-glutamate + Nicotinamide adenine dinucleotide phosphate <=> 2-Oxoglutarate + L-glutamine + proton + Nicotinamide adenine dinucleotide phosphate - reduced  (cytosol)
   Genes: BBM1604_RS08550 and BBM1604_RS08545

Subsystem: Glutamate metabolism